Phosphatidylethanolamine Biosynthesis PE(22:5(4Z,7Z,10Z,13Z,16Z)/20:5(5Z,8Z,11Z,14Z,17Z)) (PW168791)

Organism: Rattus norvegicus
Category: Metabolic
Propagated by homology from PW016642

Summary:
Phosphatidylethanolamines (PE) are a class of phospholipids that incorporate a phosphoric acid headgroup into a diacylglycerol backbone. They are the second most abundant phospholipid in eukaryotic cell membranes, and contrary to phosphatidylcholine, it is concentrated with phosphatidylserine in the cell membrane's inner leaflet. In Homo sapiens, there exist two phosphatidylethanolamine biosynthesis pathways. In the visualization, all enzymes that are dark green in colour are membrane-localized. The first pathway synthesizes phosphatidylethanolamine from ethanolamine via the Kennedy pathway. First, the cytosol-localized enzyme choline/ethanolamine kinase catalyzes the conversion of choline into phosphocholine. Second, choline-phosphate cytidylyltransferase, localized to the endoplasmic reticulum membrane, catalyzes the conversion of phosphocholine to CDP-choline. Last, choline/ethanolaminephosphotransferase catalyzes phosphatidylcholine biosynthesis from CDP-choline. It requires either magnesium or manganese ions as cofactors. Phosphatidylethanolamine is also synthesized from phosphatidylserine at the mitochondrial inner membrane by phosphatidylserine decarboxylase. Phosphatidylserine, itself, is synthesized using a base-exchange reaction with phosphatidylcholine. This reaction is catalyzed by phosphatidylserine synthase which is located in the endoplasmic reticulum membrane.

Proteins:
Choline/ethanolamine kinase; Choline-phosphate cytidylyltransferase B; PhosphatidylSerine SYnthase; Choline/EthanolaminePhosphoTransferase

Genes in the diagram:
Etnk2, Pcyt1b, Ptdss1, Pisd, Selenoi

Metabolites:
Adenosine diphosphate; Adenosine triphosphate; Carbon dioxide; CDP-ethanolamine; Choline; Cytidine monophosphate; Cytidine triphosphate; DG(22:5(4Z,7Z,10Z,13Z,16Z)/20:5(5Z,8Z,11Z,14Z,17Z)/0:0); Ethanolamine; Hydrogen Ion; L-Serine; O-Phosphoethanolamine; PC(22:5(4Z,7Z,10Z,13Z,16Z)/20:5(5Z,8Z,11Z,14Z,17Z)); PE(22:5(4Z,7Z,10Z,13Z,16Z)/20:5(5Z,8Z,11Z,14Z,17Z)); Phosphatidylcholine; PS(22:5(4Z,7Z,10Z,13Z,16Z)/20:5(5Z,8Z,11Z,14Z,17Z)); Pyrophosphate

Reactions among these elements:
1. Ethanolamine + Adenosine triphosphate => O-Phosphoethanolamine + Adenosine diphosphate + Hydrogen Ion; catalysed by Choline/ethanolamine kinase (Chka)
2. CDP-ethanolamine + DG(22:5(4Z,7Z,10Z,13Z,16Z)/20:5(5Z,8Z,11Z,14Z,17Z)/0:0) => Cytidine monophosphate + PE(22:5(4Z,7Z,10Z,13Z,16Z)/20:5(5Z,8Z,11Z,14Z,17Z)); catalysed by Choline/ethanolaminephosphotransferase
3. PC(22:5(4Z,7Z,10Z,13Z,16Z)/20:5(5Z,8Z,11Z,14Z,17Z)) + L-Serine => Choline + PS(22:5(4Z,7Z,10Z,13Z,16Z)/20:5(5Z,8Z,11Z,14Z,17Z)); catalysed by Phosphatidylserine synthase
4. PS(22:5(4Z,7Z,10Z,13Z,16Z)/20:5(5Z,8Z,11Z,14Z,17Z)) => PE(22:5(4Z,7Z,10Z,13Z,16Z)/20:5(5Z,8Z,11Z,14Z,17Z)) + Carbon dioxide; catalysed by Phosphatidylserine decarboxylase